One subsystem of AGORA2 Bacteroides vulgatus ERR2230134, a genome-scale metabolic model of Bacteroides vulgatus ERR2230134, version 2.01: 110 reactions and 15 genes.

1. 10-methyl-trans-undec-2-enoyl-ACPNAD+ oxidoreductase (A-specific), EC 1.3.1.9
   10-methyl-trans-undec-2-enoyl-ACP + H+ + NADH -> 10-methyl-undecanoyl-ACP + NAD+  (cytosol)
   Genes: ERR2230134.contigs.RAST.CDS.1399

2. 10-methyl-undecanoyl-ACPmalonyl-[acyl-carrier-protein] C-acyltransferase (decarboxylating), EC 2.3.1.41
   10-methyl-undecanoyl-ACP + H+ + Malonyl-[acyl-carrier protein] -> 12-methyl-3-oxo-tridecanoyl-ACP + acyl carrier protein + CO2  (cytosol)
   Genes: (ERR2230134.contigs.RAST.CDS.1752 or ERR2230134.contigs.RAST.CDS.1750 or ERR2230134.contigs.RAST.CDS.3638) and (ERR2230134.contigs.RAST.CDS.4237 or ERR2230134.contigs.RAST.CDS.79)

3. 12-methyl-3-oxo-tridecanoyl-ACPNADP+ oxidoreductase, EC 1.1.1.100
   12-methyl-3-oxo-tridecanoyl-ACP + H+ + NADPH <-> 12-methyl-3-hydroxy-tridecanoyl-ACP + NADP+  (cytosol)
   Genes: ERR2230134.contigs.RAST.CDS.3549 or ERR2230134.contigs.RAST.CDS.1749

4. Fatty-acyl-ACP synthase (n-C14:0ACP), reversed
   acyl carrier protein + CO2 + H2O + Myristoyl-ACP (n-C14:0ACP) + 2 NADP+ -> Dodecanoyl-ACP (n-C12:0ACP) + 3 H+ + Malonyl-[acyl-carrier protein] + 2 NADPH  (cytosol)

5. 3-oxoacyl-[acyl-carrier-protein] synthase (n-C14:0), EC 2.3.1.41
   Dodecanoyl-ACP (n-C12:0ACP) + H+ + Malonyl-[acyl-carrier protein] -> 3-Oxotetradecanoyl-[acyl-carrier protein] + acyl carrier protein + CO2  (cytosol)
   Genes: ((ERR2230134.contigs.RAST.CDS.4237 or ERR2230134.contigs.RAST.CDS.79) and (ERR2230134.contigs.RAST.CDS.1750 or ERR2230134.contigs.RAST.CDS.3638 or ERR2230134.contigs.RAST.CDS.1752)) or ERR2230134.contigs.RAST.CDS.1758

6. 3-oxoacyl-[acyl-carrier-protein] reductase (n-C14:0), EC 1.1.1.100
   3-Oxotetradecanoyl-[acyl-carrier protein] + H+ + NADPH <-> (R)-3-Hydroxytetradecanoyl-[acyl-carrier protein] + NADP+  (cytosol)
   Genes: ERR2230134.contigs.RAST.CDS.1749 or ERR2230134.contigs.RAST.CDS.3549

7. 3-hydroxyacyl-[acyl-carrier-protein] dehydratase (n-C14:0), EC 4.2.1.59
   (R)-3-Hydroxytetradecanoyl-[acyl-carrier protein] -> H2O + trans-Tetradec-2-enoyl-[acyl-carrier protein]  (cytosol)

8. enoyl-[acyl-carrier-protein] reductase (NADH) (n-C14:0), EC 1.3.1.9
   H+ + NADH + trans-Tetradec-2-enoyl-[acyl-carrier protein] -> Myristoyl-ACP (n-C14:0ACP) + NAD+  (cytosol)
   Genes: ERR2230134.contigs.RAST.CDS.1399

9. 3-oxoacyl-[acyl-carrier-protein] synthase (n-C16:0), EC 2.3.1.41
   H+ + Malonyl-[acyl-carrier protein] + Myristoyl-ACP (n-C14:0ACP) -> 3-Oxohexadecanoyl-[acyl-carrier protein] + acyl carrier protein + CO2  (cytosol)
   Genes: ((ERR2230134.contigs.RAST.CDS.79 or ERR2230134.contigs.RAST.CDS.4237) and (ERR2230134.contigs.RAST.CDS.1752 or ERR2230134.contigs.RAST.CDS.3638 or ERR2230134.contigs.RAST.CDS.1750)) or ERR2230134.contigs.RAST.CDS.1758

10. 3-oxoacyl-[acyl-carrier-protein] reductase (n-C16:0), EC 1.1.1.100
   3-Oxohexadecanoyl-[acyl-carrier protein] + H+ + NADPH <-> R-3-hydroxypalmitoyl-[acyl-carrier protein] + NADP+  (cytosol)
   Genes: ERR2230134.contigs.RAST.CDS.1749 or ERR2230134.contigs.RAST.CDS.3549

11. 3-hydroxyacyl-[acyl-carrier-protein] dehydratase (n-C16:0), EC 4.2.1.59
   R-3-hydroxypalmitoyl-[acyl-carrier protein] -> H2O + trans-Hexadec-2-enoyl-[acyl-carrier protein]  (cytosol)

12. enoyl-[acyl-carrier-protein] reductase (NADH) (n-C16:0), EC 1.3.1.9
   H+ + NADH + trans-Hexadec-2-enoyl-[acyl-carrier protein] -> NAD+ + Palmitoyl-ACP (n-C16:0ACP)  (cytosol)
   Genes: ERR2230134.contigs.RAST.CDS.1399

13. 3-oxoacyl-[acyl-carrier-protein] synthase (n-C18:0), EC 2.3.1.41
   H+ + Malonyl-[acyl-carrier protein] + Palmitoyl-ACP (n-C16:0ACP) -> 3-Oxooctadecanoyl-[acyl-carrier protein] + acyl carrier protein + CO2  (cytosol)
   Genes: (ERR2230134.contigs.RAST.CDS.4237 or ERR2230134.contigs.RAST.CDS.79) and (ERR2230134.contigs.RAST.CDS.1752 or ERR2230134.contigs.RAST.CDS.3638 or ERR2230134.contigs.RAST.CDS.1750)

14. 3-oxoacyl-[acyl-carrier-protein] reductase (n-C18:0), EC 1.1.1.100
   3-Oxooctadecanoyl-[acyl-carrier protein] + H+ + NADPH <-> (R)-3-Hydroxyoctadecanoyl-[acyl-carrier protein] + NADP+  (cytosol)
   Genes: ERR2230134.contigs.RAST.CDS.3549 or ERR2230134.contigs.RAST.CDS.1749

15. 3-hydroxyacyl-[acyl-carrier-protein] dehydratase (n-C18:0), EC 4.2.1.59
   (R)-3-Hydroxyoctadecanoyl-[acyl-carrier protein] -> H2O + trans-octadec-2-enoyl-[acyl-carrier protein]  (cytosol)

16. enoyl-[acyl-carrier-protein] reductase (NADH) (n-C18:0), EC 1.3.1.9
   H+ + NADH + trans-octadec-2-enoyl-[acyl-carrier protein] -> NAD+ + Octadecanoyl-ACP (n-C18:0ACP)  (cytosol)
   Genes: ERR2230134.contigs.RAST.CDS.1399

17. 3-oxoacyl-[acyl-carrier-protein] synthase (n-C10:0), EC 2.3.1.41
   H+ + Malonyl-[acyl-carrier protein] + Octanoyl-ACP (n-C8:0ACP) -> 3-Oxodecanoyl-[acyl-carrier protein] + acyl carrier protein + CO2  (cytosol)
   Genes: ((ERR2230134.contigs.RAST.CDS.79 or ERR2230134.contigs.RAST.CDS.4237) and (ERR2230134.contigs.RAST.CDS.1752 or ERR2230134.contigs.RAST.CDS.3638 or ERR2230134.contigs.RAST.CDS.1750)) or ERR2230134.contigs.RAST.CDS.1758

18. 3-oxoacyl-[acyl-carrier-protein] reductase (n-C10:0), EC 1.1.1.100
   3-Oxodecanoyl-[acyl-carrier protein] + H+ + NADPH <-> (R)-3-Hydroxydecanoyl-[acyl-carrier protein] + NADP+  (cytosol)
   Genes: ERR2230134.contigs.RAST.CDS.3549 or ERR2230134.contigs.RAST.CDS.1749

19. 3-hydroxyacyl-[acyl-carrier-protein] dehydratase (n-C10:0), EC 4.2.1.59
   (R)-3-Hydroxydecanoyl-[acyl-carrier protein] -> H2O + trans-Dec-2-enoyl-[acyl-carrier protein]  (cytosol)

20. enoyl-[acyl-carrier-protein] reductase (NADH) (n-C10:0), EC 1.3.1.9
   H+ + NADH + trans-Dec-2-enoyl-[acyl-carrier protein] -> Decanoyl-ACP (n-C10:0ACP) + NAD+  (cytosol)
   Genes: ERR2230134.contigs.RAST.CDS.1399

21. 3-oxoacyl-[acyl-carrier-protein] synthase (n-C12:0), EC 2.3.1.41
   Decanoyl-ACP (n-C10:0ACP) + H+ + Malonyl-[acyl-carrier protein] -> 3-Oxododecanoyl-[acyl-carrier protein] + acyl carrier protein + CO2  (cytosol)
   Genes: ((ERR2230134.contigs.RAST.CDS.1752 or ERR2230134.contigs.RAST.CDS.1750 or ERR2230134.contigs.RAST.CDS.3638) and (ERR2230134.contigs.RAST.CDS.4237 or ERR2230134.contigs.RAST.CDS.79)) or ERR2230134.contigs.RAST.CDS.1758

22. 3-oxoacyl-[acyl-carrier-protein] reductase (n-C12:0), EC 1.1.1.100
   3-Oxododecanoyl-[acyl-carrier protein] + H+ + NADPH <-> (R)-3-Hydroxydodecanoyl-[acyl-carrier protein] + NADP+  (cytosol)
   Genes: ERR2230134.contigs.RAST.CDS.3549 or ERR2230134.contigs.RAST.CDS.1749

23. 3-hydroxyacyl-[acyl-carrier-protein] dehydratase (n-C12:0), EC 4.2.1.59
   (R)-3-Hydroxydodecanoyl-[acyl-carrier protein] -> H2O + trans-Dodec-2-enoyl-[acyl-carrier protein]  (cytosol)

24. enoyl-[acyl-carrier-protein] reductase (NADH) (n-C12:0), EC 1.3.1.9
   H+ + NADH + trans-Dodec-2-enoyl-[acyl-carrier protein] -> Dodecanoyl-ACP (n-C12:0ACP) + NAD+  (cytosol)
   Genes: ERR2230134.contigs.RAST.CDS.1399

25. 10-methyl-dodecanoyl-ACPmalonyl-[acyl-carrier-protein] C-acyltransferase (decarboxylating), EC 2.3.1.41
   10-methyl-dodecanoyl-ACP + H+ + Malonyl-[acyl-carrier protein] -> 12-methyl-3-oxo-tetra-decanoyl-ACP + acyl carrier protein + CO2  (cytosol)
   Genes: (ERR2230134.contigs.RAST.CDS.4237 or ERR2230134.contigs.RAST.CDS.79) and (ERR2230134.contigs.RAST.CDS.1752 or ERR2230134.contigs.RAST.CDS.3638 or ERR2230134.contigs.RAST.CDS.1750)

26. 12-methyl-3-oxo-tetra-decanoyl-ACPNADP+ oxidoreductase, EC 1.1.1.100
   12-methyl-3-oxo-tetra-decanoyl-ACP + H+ + NADPH <-> 12-methyl-3-hydroxy-tetra-decanoyl-ACP + NADP+  (cytosol)
   Genes: ERR2230134.contigs.RAST.CDS.1749 or ERR2230134.contigs.RAST.CDS.3549

27. 12-methyl-3-hydroxy-tetra-decanoyl-ACP hydro-lyase, EC 4.2.1.59
   12-methyl-3-hydroxy-tetra-decanoyl-ACP -> 12-methyl-trans-tetra-dec-2-enoyl-ACP + H2O  (cytosol)

28. 12-methyl-trans-tetra-dec-2-enoyl-ACPNAD+ oxidoreductase (A-specific), EC 1.3.1.9
   12-methyl-trans-tetra-dec-2-enoyl-ACP + H+ + NADH -> 12-methyl-tetra-decanoyl-ACP + NAD+  (cytosol)
   Genes: ERR2230134.contigs.RAST.CDS.1399

29. 12-methyl-tetra-decanoyl-ACPmalonyl-[acyl-carrier-protein] C-acyltransferase (decarboxylating), EC 2.3.1.41
   12-methyl-tetra-decanoyl-ACP + H+ + Malonyl-[acyl-carrier protein] -> 14-methyl-3-oxo-hexa-decanoyl-ACP + acyl carrier protein + CO2  (cytosol)
   Genes: (ERR2230134.contigs.RAST.CDS.3638 or ERR2230134.contigs.RAST.CDS.1750 or ERR2230134.contigs.RAST.CDS.1752) and (ERR2230134.contigs.RAST.CDS.79 or ERR2230134.contigs.RAST.CDS.4237)

30. 14-methyl-3-oxo-hexa-decanoyl-ACPNADP+ oxidoreductase, EC 1.1.1.100
   14-methyl-3-oxo-hexa-decanoyl-ACP + H+ + NADPH <-> 14-methyl-3-hydroxy-hexa-decanoyl-ACP + NADP+  (cytosol)
   Genes: ERR2230134.contigs.RAST.CDS.1749 or ERR2230134.contigs.RAST.CDS.3549

31. 14-methyl-3-hydroxy-hexa-decanoyl-ACP hydro-lyase, EC 4.2.1.59
   14-methyl-3-hydroxy-hexa-decanoyl-ACP -> 14-methyl-trans-hexa-dec-2-enoyl-ACP + H2O  (cytosol)

32. 14-methyl-trans-hexa-dec-2-enoyl-ACPNAD+ oxidoreductase (A-specific), EC 1.3.1.9
   14-methyl-trans-hexa-dec-2-enoyl-ACP + H+ + NADH -> 14-methyl-hexa-decanoyl-ACP + NAD+  (cytosol)
   Genes: ERR2230134.contigs.RAST.CDS.1399

33. 11-methyl-dodecanoyl-ACPmalonyl-[acyl-carrier-protein] C-acyltransferase (decarboxylating), EC 2.3.1.41
   11-methyl-dodecanoyl-ACP + H+ + Malonyl-[acyl-carrier protein] -> 13-methyl-3-oxo-tetra-decanoyl-ACP + acyl carrier protein + CO2  (cytosol)
   Genes: (ERR2230134.contigs.RAST.CDS.1752 or ERR2230134.contigs.RAST.CDS.3638 or ERR2230134.contigs.RAST.CDS.1750) and (ERR2230134.contigs.RAST.CDS.4237 or ERR2230134.contigs.RAST.CDS.79)

34. 13-methyl-3-oxo-tetra-decanoyl-ACPNADP+ oxidoreductase, EC 1.1.1.100
   13-methyl-3-oxo-tetra-decanoyl-ACP + H+ + NADPH <-> 13-methyl-3-hydroxy-tetra-decanoyl-ACP + NADP+  (cytosol)
   Genes: ERR2230134.contigs.RAST.CDS.3549 or ERR2230134.contigs.RAST.CDS.1749

35. 13-methyl-3-hydroxy-tetra-decanoyl-ACP hydro-lyase, EC 4.2.1.59
   13-methyl-3-hydroxy-tetra-decanoyl-ACP -> 13-methyl-trans-tetra-dec-2-enoyl-ACP + H2O  (cytosol)

36. 13-methyl-trans-tetra-dec-2-enoyl-ACPNAD+ oxidoreductase (A-specific), EC 1.3.1.9
   13-methyl-trans-tetra-dec-2-enoyl-ACP + H+ + NADH -> 13-methyl-tetra-decanoyl-ACP + NAD+  (cytosol)
   Genes: ERR2230134.contigs.RAST.CDS.1399

37. 13-methyl-tetra-decanoyl-ACPmalonyl-[acyl-carrier-protein] C-acyltransferase (decarboxylating), EC 2.3.1.41
   13-methyl-tetra-decanoyl-ACP + H+ + Malonyl-[acyl-carrier protein] -> 15-methyl-3-oxo-hexa-decanoyl-ACP + acyl carrier protein + CO2  (cytosol)
   Genes: (ERR2230134.contigs.RAST.CDS.1752 or ERR2230134.contigs.RAST.CDS.3638 or ERR2230134.contigs.RAST.CDS.1750) and (ERR2230134.contigs.RAST.CDS.4237 or ERR2230134.contigs.RAST.CDS.79)

38. 15-methyl-3-oxo-hexa-decanoyl-ACPNADP+ oxidoreductase, EC 1.1.1.100
   15-methyl-3-oxo-hexa-decanoyl-ACP + H+ + NADPH <-> 15-methyl-3-hydroxy-hexa-decanoyl-ACP + NADP+  (cytosol)
   Genes: ERR2230134.contigs.RAST.CDS.3549 or ERR2230134.contigs.RAST.CDS.1749

39. 15-methyl-3-hydroxy-hexa-decanoyl-ACP hydro-lyase, EC 4.2.1.59
   15-methyl-3-hydroxy-hexa-decanoyl-ACP -> 15-methyl-trans-hexa-dec-2-enoyl-ACP + H2O  (cytosol)

40. 15-methyl-trans-hexa-dec-2-enoyl-ACPNAD+ oxidoreductase (A-specific), EC 1.3.1.9
   15-methyl-trans-hexa-dec-2-enoyl-ACP + H+ + NADH -> 15-methyl-hexa-decanoyl-ACP + NAD+  (cytosol)
   Genes: ERR2230134.contigs.RAST.CDS.1399

41. 12-methyl-tridecanoyl-ACPmalonyl-[acyl-carrier-protein] C-acyltransferase (decarboxylating), EC 2.3.1.41
   12-methyl-tridecanoyl-ACP + H+ + Malonyl-[acyl-carrier protein] -> 14-methyl-3-oxo-pentadecanoyl-ACP + acyl carrier protein + CO2  (cytosol)
   Genes: (ERR2230134.contigs.RAST.CDS.79 or ERR2230134.contigs.RAST.CDS.4237) and (ERR2230134.contigs.RAST.CDS.1752 or ERR2230134.contigs.RAST.CDS.3638 or ERR2230134.contigs.RAST.CDS.1750)

42. 14-methyl-3-oxo-pentadecanoyl-ACPNADP+ oxidoreductase, EC 1.1.1.100
   14-methyl-3-oxo-pentadecanoyl-ACP + H+ + NADPH <-> 14-methyl-3-hydroxy-pentadecanoyl-ACP + NADP+  (cytosol)
   Genes: ERR2230134.contigs.RAST.CDS.1749 or ERR2230134.contigs.RAST.CDS.3549

43. 2-methylpropionyl-ACPmalonyl-[acyl-carrier-protein] C-acyltransferase (decarboxylating), EC 2.3.1.41
   2-methylpropionyl-ACP,isobutyryl-ACP + H+ + Malonyl-[acyl-carrier protein] -> 4-methyl-3-oxo-pentanoyl-ACP + acyl carrier protein + CO2  (cytosol)
   Genes: (ERR2230134.contigs.RAST.CDS.1752 or ERR2230134.contigs.RAST.CDS.1750 or ERR2230134.contigs.RAST.CDS.3638) and (ERR2230134.contigs.RAST.CDS.4237 or ERR2230134.contigs.RAST.CDS.79)

44. 4-methyl-3-oxo-pentanoyl-ACPNADP+ oxidoreductase, EC 1.1.1.100
   4-methyl-3-oxo-pentanoyl-ACP + H+ + NADPH <-> 4-methyl-3-hydroxy-pentanoyl-ACP + NADP+  (cytosol)
   Genes: ERR2230134.contigs.RAST.CDS.3549 or ERR2230134.contigs.RAST.CDS.1749

45. 3-methylbutanoyl-ACPmalonyl-[acyl-carrier-protein] C-acyltransferase (decarboxylating), EC 2.3.1.41
   3-methylbutanoyl-ACP,isovaleryl-ACP + H+ + Malonyl-[acyl-carrier protein] -> 5-methyl-3-oxo-hexanoyl-ACP + acyl carrier protein + CO2  (cytosol)
   Genes: (ERR2230134.contigs.RAST.CDS.1752 or ERR2230134.contigs.RAST.CDS.3638 or ERR2230134.contigs.RAST.CDS.1750) and (ERR2230134.contigs.RAST.CDS.4237 or ERR2230134.contigs.RAST.CDS.79)

46. 5-methyl-3-oxo-hexanoyl-ACPNADP+ oxidoreductase, EC 1.1.1.100
   5-methyl-3-oxo-hexanoyl-ACP + H+ + NADPH <-> 5-methyl-3-hydroxy-hexanoyl-ACP + NADP+  (cytosol)
   Genes: ERR2230134.contigs.RAST.CDS.3549 or ERR2230134.contigs.RAST.CDS.1749

47. 5-methyl-3-hydroxy-hexanoyl-ACP hydro-lyase, EC 4.2.1.59
   5-methyl-3-hydroxy-hexanoyl-ACP -> 5-methyl-trans-hex-2-enoyl-ACP + H2O  (cytosol)

48. 5-methyl-trans-hex-2-enoyl-ACPNAD+ oxidoreductase (A-specific), EC 1.3.1.9
   5-methyl-trans-hex-2-enoyl-ACP + H+ + NADH -> 5-methyl-hexanoyl-ACP + NAD+  (cytosol)
   Genes: ERR2230134.contigs.RAST.CDS.1399

49. 5-methyl-hexanoyl-ACPmalonyl-[acyl-carrier-protein] C-acyltransferase (decarboxylating), EC 2.3.1.41
   5-methyl-hexanoyl-ACP + H+ + Malonyl-[acyl-carrier protein] -> 7-methyl-3-oxo-octanoyl-ACP + acyl carrier protein + CO2  (cytosol)
   Genes: (ERR2230134.contigs.RAST.CDS.3638 or ERR2230134.contigs.RAST.CDS.1750 or ERR2230134.contigs.RAST.CDS.1752) and (ERR2230134.contigs.RAST.CDS.4237 or ERR2230134.contigs.RAST.CDS.79)

50. 7-methyl-3-oxo-octanoyl-ACPNADP+ oxidoreductase, EC 1.1.1.100
   7-methyl-3-oxo-octanoyl-ACP + H+ + NADPH <-> 7-methyl-3-hydroxy-octanoyl-ACP + NADP+  (cytosol)
   Genes: ERR2230134.contigs.RAST.CDS.1749 or ERR2230134.contigs.RAST.CDS.3549

51. 7-methyl-3-hydroxy-octanoyl-ACP hydro-lyase, EC 4.2.1.59
   7-methyl-3-hydroxy-octanoyl-ACP -> 7-methyl-trans-oct-2-enoyl-ACP + H2O  (cytosol)

52. 7-methyl-trans-oct-2-enoyl-ACPNAD+ oxidoreductase (A-specific), EC 1.3.1.9
   7-methyl-trans-oct-2-enoyl-ACP + H+ + NADH -> 7-methyl-octanoyl-ACP + NAD+  (cytosol)
   Genes: ERR2230134.contigs.RAST.CDS.1399

53. 7-methyl-octanoyl-ACPmalonyl-[acyl-carrier-protein] C-acyltransferase (decarboxylating), EC 2.3.1.41
   7-methyl-octanoyl-ACP + H+ + Malonyl-[acyl-carrier protein] -> 9-methyl-3-oxo-decanoyl-ACP + acyl carrier protein + CO2  (cytosol)
   Genes: (ERR2230134.contigs.RAST.CDS.1752 or ERR2230134.contigs.RAST.CDS.3638 or ERR2230134.contigs.RAST.CDS.1750) and (ERR2230134.contigs.RAST.CDS.4237 or ERR2230134.contigs.RAST.CDS.79)

54. 9-methyl-3-oxo-decanoyl-ACPNADP+ oxidoreductase, EC 1.1.1.100
   9-methyl-3-oxo-decanoyl-ACP + H+ + NADPH <-> 9-methyl-3-hydroxy-decanoyl-ACP + NADP+  (cytosol)
   Genes: ERR2230134.contigs.RAST.CDS.3549 or ERR2230134.contigs.RAST.CDS.1749

55. 9-methyl-3-hydroxy-decanoyl-ACP hydro-lyase, EC 4.2.1.59
   9-methyl-3-hydroxy-decanoyl-ACP -> 9-methyl-trans-dec-2-enoyl-ACP + H2O  (cytosol)

56. 9-methyl-trans-dec-2-enoyl-ACPNAD+ oxidoreductase (A-specific), EC 1.3.1.9
   9-methyl-trans-dec-2-enoyl-ACP + H+ + NADH -> 9-methyl-decanoyl-ACP + NAD+  (cytosol)
   Genes: ERR2230134.contigs.RAST.CDS.1399

57. 9-methyl-decanoyl-ACPmalonyl-[acyl-carrier-protein] C-acyltransferase (decarboxylating), EC 2.3.1.41
   9-methyl-decanoyl-ACP + H+ + Malonyl-[acyl-carrier protein] -> 11-methyl-3-oxo-dodecanoyl-ACP + acyl carrier protein + CO2  (cytosol)
   Genes: (ERR2230134.contigs.RAST.CDS.1750 or ERR2230134.contigs.RAST.CDS.3638 or ERR2230134.contigs.RAST.CDS.1752) and (ERR2230134.contigs.RAST.CDS.79 or ERR2230134.contigs.RAST.CDS.4237)

58. 11-methyl-3-oxo-dodecanoyl-ACPNADP+ oxidoreductase, EC 1.1.1.100
   11-methyl-3-oxo-dodecanoyl-ACP + H+ + NADPH <-> 11-methyl-3-hydroxy-dodecanoyl-ACP + NADP+  (cytosol)
   Genes: ERR2230134.contigs.RAST.CDS.3549 or ERR2230134.contigs.RAST.CDS.1749

59. 11-methyl-3-hydroxy-dodecanoyl-ACP hydro-lyase, EC 4.2.1.59
   11-methyl-3-hydroxy-dodecanoyl-ACP -> 11-methyl-trans-dodec-2-enoyl-ACP + H2O  (cytosol)

60. 11-methyl-trans-dodec-2-enoyl-ACPNAD+ oxidoreductase (A-specific), EC 1.3.1.9
   11-methyl-trans-dodec-2-enoyl-ACP + H+ + NADH -> 11-methyl-dodecanoyl-ACP + NAD+  (cytosol)
   Genes: ERR2230134.contigs.RAST.CDS.1399

61. 4-methyl-3-oxo-hexanoyl-ACPmalonyl-[acyl-carrier-protein] C-acyltransferase (decarboxylating), EC 2.3.1.41
   2-methylbutanoyl-ACP,2-methylbutyryl-ACP + H+ + Malonyl-[acyl-carrier protein] -> 4-methyl-3-oxo-hexanoyl-ACP + acyl carrier protein + CO2  (cytosol)
   Genes: (ERR2230134.contigs.RAST.CDS.1752 or ERR2230134.contigs.RAST.CDS.3638 or ERR2230134.contigs.RAST.CDS.1750) and (ERR2230134.contigs.RAST.CDS.4237 or ERR2230134.contigs.RAST.CDS.79)

62. 4-methyl-3-oxo-hexanoyl-ACPNADP+ oxidoreductase, EC 1.1.1.100
   4-methyl-3-oxo-hexanoyl-ACP + H+ + NADPH <-> 4-methyl-3-hydroxy-hexanoyl-ACP + NADP+  (cytosol)
   Genes: ERR2230134.contigs.RAST.CDS.1749 or ERR2230134.contigs.RAST.CDS.3549

63. 4-methyl-3-hydroxy-hexanoyl-ACP hydro-lyase, EC 4.2.1.59
   4-methyl-3-hydroxy-hexanoyl-ACP -> 4-methyl-trans-hex-2-enoyl-ACP + H2O  (cytosol)

64. 4-methyl-trans-hex-2-enoyl-ACPNAD+ oxidoreductase (A-specific), EC 1.3.1.9
   4-methyl-trans-hex-2-enoyl-ACP + H+ + NADH -> 4-methyl-hexanoyl-ACP + NAD+  (cytosol)
   Genes: ERR2230134.contigs.RAST.CDS.1399

65. 4-methyl-hexanoyl-ACPmalonyl-[acyl-carrier-protein] C-acyltransferase (decarboxylating), EC 2.3.1.41
   4-methyl-hexanoyl-ACP + H+ + Malonyl-[acyl-carrier protein] -> 6-methyl-3-oxo-octanoyl-ACP + acyl carrier protein + CO2  (cytosol)
   Genes: (ERR2230134.contigs.RAST.CDS.79 or ERR2230134.contigs.RAST.CDS.4237) and (ERR2230134.contigs.RAST.CDS.3638 or ERR2230134.contigs.RAST.CDS.1750 or ERR2230134.contigs.RAST.CDS.1752)

66. 6-methyl-3-oxo-octanoyl-ACPNADP+ oxidoreductase, EC 1.1.1.100
   6-methyl-3-oxo-octanoyl-ACP + H+ + NADPH <-> 6-methyl-3-hydroxy-octanoyl-ACP + NADP+  (cytosol)
   Genes: ERR2230134.contigs.RAST.CDS.3549 or ERR2230134.contigs.RAST.CDS.1749

67. 6-methyl-3-hydroxy-octanoyl-ACP hydro-lyase, EC 4.2.1.59
   6-methyl-3-hydroxy-octanoyl-ACP -> 6-methyl-trans-oct-2-enoyl-ACP + H2O  (cytosol)

68. 6-methyl-trans-oct-2-enoyl-ACPNAD+ oxidoreductase (A-specific), EC 1.3.1.9
   6-methyl-trans-oct-2-enoyl-ACP + H+ + NADH -> 6-methyl-octanoyl-ACP + NAD+  (cytosol)
   Genes: ERR2230134.contigs.RAST.CDS.1399

69. 6-methyl-octanoyl-ACPmalonyl-[acyl-carrier-protein] C-acyltransferase (decarboxylating), EC 2.3.1.41
   6-methyl-octanoyl-ACP + H+ + Malonyl-[acyl-carrier protein] -> 8-methyl-3-oxo-decanoyl-ACP + acyl carrier protein + CO2  (cytosol)
   Genes: (ERR2230134.contigs.RAST.CDS.3638 or ERR2230134.contigs.RAST.CDS.1750 or ERR2230134.contigs.RAST.CDS.1752) and (ERR2230134.contigs.RAST.CDS.4237 or ERR2230134.contigs.RAST.CDS.79)

70. 8-methyl-3-oxo-decanoyl-ACPNADP+ oxidoreductase, EC 1.1.1.100
   8-methyl-3-oxo-decanoyl-ACP + H+ + NADPH <-> 8-methyl-3-hydroxy-decanoyl-ACP + NADP+  (cytosol)
   Genes: ERR2230134.contigs.RAST.CDS.3549 or ERR2230134.contigs.RAST.CDS.1749

71. 8-methyl-3-hydroxy-decanoyl-ACP hydro-lyase, EC 4.2.1.59
   8-methyl-3-hydroxy-decanoyl-ACP -> 8-methyl-trans-dec-2-enoyl-ACP + H2O  (cytosol)

72. 8-methyl-trans-dec-2-enoyl-ACPNAD+ oxidoreductase (A-specific), EC 1.3.1.9
   8-methyl-trans-dec-2-enoyl-ACP + H+ + NADH -> 8-methyl-decanoyl-ACP + NAD+  (cytosol)
   Genes: ERR2230134.contigs.RAST.CDS.1399

73. 8-methyl-decanoyl-ACPmalonyl-[acyl-carrier-protein] C-acyltransferase (decarboxylating), EC 2.3.1.41
   8-methyl-decanoyl-ACP + H+ + Malonyl-[acyl-carrier protein] -> 10-methyl-3-oxo-dodecanoyl-ACP + acyl carrier protein + CO2  (cytosol)
   Genes: (ERR2230134.contigs.RAST.CDS.3638 or ERR2230134.contigs.RAST.CDS.1750 or ERR2230134.contigs.RAST.CDS.1752) and (ERR2230134.contigs.RAST.CDS.4237 or ERR2230134.contigs.RAST.CDS.79)

74. 10-methyl-3-oxo-dodecanoyl-ACPNADP+ oxidoreductase, EC 1.1.1.100
   10-methyl-3-oxo-dodecanoyl-ACP + H+ + NADPH <-> 10-methyl-3-hydroxy-dodecanoyl-ACP + NADP+  (cytosol)
   Genes: ERR2230134.contigs.RAST.CDS.3549 or ERR2230134.contigs.RAST.CDS.1749

75. 10-methyl-3-hydroxy-dodecanoyl-ACP hydro-lyase, EC 4.2.1.59
   10-methyl-3-hydroxy-dodecanoyl-ACP -> 10-methyl-trans-dodec-2-enoyl-ACP + H2O  (cytosol)

76. 10-methyl-trans-dodec-2-enoyl-ACPNAD+ oxidoreductase (A-specific), EC 1.3.1.9
   10-methyl-trans-dodec-2-enoyl-ACP + H+ + NADH -> 10-methyl-dodecanoyl-ACP + NAD+  (cytosol)
   Genes: ERR2230134.contigs.RAST.CDS.1399

77. 4-methyl-pentanoyl-ACPmalonyl-[acyl-carrier-protein] C-acyltransferase (decarboxylating), EC 2.3.1.41
   4-methyl-pentanoyl-ACP + H+ + Malonyl-[acyl-carrier protein] -> 6-methyl-3-oxo-heptanoyl-ACP + acyl carrier protein + CO2  (cytosol)
   Genes: (ERR2230134.contigs.RAST.CDS.79 or ERR2230134.contigs.RAST.CDS.4237) and (ERR2230134.contigs.RAST.CDS.3638 or ERR2230134.contigs.RAST.CDS.1750 or ERR2230134.contigs.RAST.CDS.1752)

78. 6-methyl-3-oxo-heptanoyl-ACPNADP+ oxidoreductase, EC 1.1.1.100
   6-methyl-3-oxo-heptanoyl-ACP + H+ + NADPH <-> 6-methyl-3-hydroxy-heptanoyl-ACP + NADP+  (cytosol)
   Genes: ERR2230134.contigs.RAST.CDS.1749 or ERR2230134.contigs.RAST.CDS.3549

79. 3-oxoacyl-[acyl-carrier-protein] synthase (n-C6:0), EC 2.3.1.41
   Butyryl-ACP (n-C4:0ACP) + H+ + Malonyl-[acyl-carrier protein] -> 3-Oxohexanoyl-[acyl-carrier protein] + acyl carrier protein + CO2  (cytosol)
   Genes: ((ERR2230134.contigs.RAST.CDS.79 or ERR2230134.contigs.RAST.CDS.4237) and (ERR2230134.contigs.RAST.CDS.1752 or ERR2230134.contigs.RAST.CDS.1750 or ERR2230134.contigs.RAST.CDS.3638)) or ERR2230134.contigs.RAST.CDS.1758

80. 3-oxoacyl-[acyl-carrier-protein] reductase (n-C6:0), EC 1.1.1.100
   3-Oxohexanoyl-[acyl-carrier protein] + H+ + NADPH <-> (R)-3-Hydroxyhexanoyl-[acyl-carrier protein] + NADP+  (cytosol)
   Genes: ERR2230134.contigs.RAST.CDS.3549 or ERR2230134.contigs.RAST.CDS.1749

81. 3-hydroxyacyl-[acyl-carrier-protein] dehydratase (n-C6:0), EC 4.2.1.59
   (R)-3-Hydroxyhexanoyl-[acyl-carrier protein] -> H2O + trans-Hex-2-enoyl-[acyl-carrier protein]  (cytosol)

82. enoyl-[acyl-carrier-protein] reductase (NADH) (n-C6:0), EC 1.3.1.9
   H+ + NADH + trans-Hex-2-enoyl-[acyl-carrier protein] -> Hexanoyl-ACP (n-C6:0ACP) + NAD+  (cytosol)
   Genes: ERR2230134.contigs.RAST.CDS.1399

83. 3-oxoacyl-[acyl-carrier-protein] synthase (n-C8:0), EC 2.3.1.41
   H+ + Hexanoyl-ACP (n-C6:0ACP) + Malonyl-[acyl-carrier protein] -> 3-Oxooctanoyl-[acyl-carrier protein] + acyl carrier protein + CO2  (cytosol)
   Genes: ((ERR2230134.contigs.RAST.CDS.1752 or ERR2230134.contigs.RAST.CDS.3638 or ERR2230134.contigs.RAST.CDS.1750) and (ERR2230134.contigs.RAST.CDS.4237 or ERR2230134.contigs.RAST.CDS.79)) or ERR2230134.contigs.RAST.CDS.1758

84. 3-oxoacyl-[acyl-carrier-protein] reductase (n-C8:0), EC 1.1.1.100
   3-Oxooctanoyl-[acyl-carrier protein] + H+ + NADPH <-> (R)-3-Hydroxyoctanoyl-[acyl-carrier protein] + NADP+  (cytosol)
   Genes: ERR2230134.contigs.RAST.CDS.1749 or ERR2230134.contigs.RAST.CDS.3549

85. 3-hydroxyacyl-[acyl-carrier-protein] dehydratase (n-C8:0), EC 4.2.1.59
   (R)-3-Hydroxyoctanoyl-[acyl-carrier protein] -> H2O + trans-Oct-2-enoyl-[acyl-carrier protein]  (cytosol)

86. enoyl-[acyl-carrier-protein] reductase (NADH) (n-C8:0), EC 1.3.1.9
   H+ + NADH + trans-Oct-2-enoyl-[acyl-carrier protein] -> NAD+ + Octanoyl-ACP (n-C8:0ACP)  (cytosol)
   Genes: ERR2230134.contigs.RAST.CDS.1399

87. 6-methyl-heptanoyl-ACPmalonyl-[acyl-carrier-protein] C-acyltransferase (decarboxylating), EC 2.3.1.41
   6-methyl-heptanoyl-ACP + H+ + Malonyl-[acyl-carrier protein] -> 8-methyl-3-oxo-nonanoyl-ACP + acyl carrier protein + CO2  (cytosol)
   Genes: (ERR2230134.contigs.RAST.CDS.1752 or ERR2230134.contigs.RAST.CDS.3638 or ERR2230134.contigs.RAST.CDS.1750) and (ERR2230134.contigs.RAST.CDS.4237 or ERR2230134.contigs.RAST.CDS.79)

88. 8-methyl-3-oxo-nonanoyl-ACPNADP+ oxidoreductase, EC 1.1.1.100
   8-methyl-3-oxo-nonanoyl-ACP + H+ + NADPH <-> 8-methyl-3-hydroxy-nonanoyl-ACP + NADP+  (cytosol)
   Genes: ERR2230134.contigs.RAST.CDS.3549 or ERR2230134.contigs.RAST.CDS.1749

89. 8-methyl-nonanoyl-ACPmalonyl-[acyl-carrier-protein] C-acyltransferase (decarboxylating), EC 2.3.1.41
   8-methyl-nonanoyl-ACP + H+ + Malonyl-[acyl-carrier protein] -> 10-methyl-3-oxo-undecanoyl-ACP + acyl carrier protein + CO2  (cytosol)
   Genes: (ERR2230134.contigs.RAST.CDS.4237 or ERR2230134.contigs.RAST.CDS.79) and (ERR2230134.contigs.RAST.CDS.1752 or ERR2230134.contigs.RAST.CDS.1750 or ERR2230134.contigs.RAST.CDS.3638)

90. 10-methyl-3-oxo-undecanoyl-ACPNADP+ oxidoreductase, EC 1.1.1.100
   10-methyl-3-oxo-undecanoyl-ACP + H+ + NADPH <-> 10-methyl-3-hydroxy-undecanoyl-ACP + NADP+  (cytosol)
   Genes: ERR2230134.contigs.RAST.CDS.1749 or ERR2230134.contigs.RAST.CDS.3549

91. beta-ketoacyl-ACP synthase, EC 2.3.1.41
   Acetyl-ACP + H+ + Malonyl-[acyl-carrier protein] -> acyl carrier protein + Acetoacetyl-ACP + CO2  (cytosol)
   Genes: ((ERR2230134.contigs.RAST.CDS.1752 or ERR2230134.contigs.RAST.CDS.3638 or ERR2230134.contigs.RAST.CDS.1750) and (ERR2230134.contigs.RAST.CDS.79 or ERR2230134.contigs.RAST.CDS.4237)) or ERR2230134.contigs.RAST.CDS.1758

92. 3-oxoacyl-[acyl-carrier-protein] reductase (n-C4:0), EC 1.1.1.100
   Acetoacetyl-ACP + H+ + NADPH <-> (3R)-3-Hydroxyacyl-[acyl-carrier protein] + NADP+  (cytosol)
   Genes: ERR2230134.contigs.RAST.CDS.1749 or ERR2230134.contigs.RAST.CDS.3549

93. 3-hydroxyacyl-[acyl-carrier-protein] dehydratase (n-C4:0), EC 4.2.1.59
   (3R)-3-Hydroxyacyl-[acyl-carrier protein] -> But-2-enoyl-[acyl-carrier protein] + H2O  (cytosol)

94. enoyl-[acyl-carrier-protein] reductase (NADH) (n-C4:0), EC 1.3.1.9
   But-2-enoyl-[acyl-carrier protein] + H+ + NADH -> Butyryl-ACP (n-C4:0ACP) + NAD+  (cytosol)
   Genes: ERR2230134.contigs.RAST.CDS.1399

95. 12-methyl-trans-tridec-2-enoyl-ACPNAD+ oxidoreductase (A-specific), EC 1.3.1.9
   12-methyl-trans-tridec-2-enoyl-ACP + H+ + NADH -> 12-methyl-tridecanoyl-ACP + NAD+  (cytosol)
   Genes: ERR2230134.contigs.RAST.CDS.1399

96. 14-methyl-trans-pentadec-2-enoyl-ACPNAD+ oxidoreductase (A-specific), EC 1.3.1.9
   14-methyl-trans-pentadec-2-enoyl-ACP + H+ + NADH -> 14-methyl-pentadecanoyl-ACP + NAD+  (cytosol)
   Genes: ERR2230134.contigs.RAST.CDS.1399

97. 4-methyl-trans-pent-2-enoyl-ACPNAD+ oxidoreductase (A-specific), EC 1.3.1.9
   4-methyl-trans-pent-2-enoyl-ACP + H+ + NADH -> 4-methyl-pentanoyl-ACP + NAD+  (cytosol)
   Genes: ERR2230134.contigs.RAST.CDS.1399

98. 6-methyl-trans-hept-2-enoyl-ACPNAD+ oxidoreductase (A-specific), EC 1.3.1.9
   6-methyl-trans-hept-2-enoyl-ACP + H+ + NADH -> 6-methyl-heptanoyl-ACP + NAD+  (cytosol)
   Genes: ERR2230134.contigs.RAST.CDS.1399

99. 8-methyl-trans-non-2-enoyl-ACPNAD+ oxidoreductase (A-specific), EC 1.3.1.9
   8-methyl-trans-non-2-enoyl-ACP + H+ + NADH -> 8-methyl-nonanoyl-ACP + NAD+  (cytosol)
   Genes: ERR2230134.contigs.RAST.CDS.1399

100. Fatty-Acid- Coenzyme A Ligase (Tetradecanoate), EC 6.2.1.3
   ATP + CoA + tetradecanoate (n-C14:0) -> AMP + Diphosphate + Tetradecanoyl-CoA (n-C14:0CoA)  (cytosol)
   Genes: ERR2230134.contigs.RAST.CDS.207 or ERR2230134.contigs.RAST.CDS.2700 or ERR2230134.contigs.RAST.CDS.454 or ERR2230134.contigs.RAST.CDS.4236 or ERR2230134.contigs.RAST.CDS.3345 or ERR2230134.contigs.RAST.CDS.4363

101. C160 Fatty Acid Activation, EC 6.2.1.3
   ATP + CoA + Hexadecanoate (n-C16:0) -> AMP + Palmitoyl-CoA (n-C16:0CoA) + Diphosphate  (cytosol)
   Genes: ERR2230134.contigs.RAST.CDS.4363 or ERR2230134.contigs.RAST.CDS.4236 or ERR2230134.contigs.RAST.CDS.3345 or ERR2230134.contigs.RAST.CDS.207 or ERR2230134.contigs.RAST.CDS.2700 or ERR2230134.contigs.RAST.CDS.454

102. Fatty-Acid- Coenzyme A Ligase (Hexadecenoate)
   ATP + CoA + Hexadecenoate (n-C16:1) <-> AMP + Hexadecenoyl-CoA (n-C16:1CoA) + Diphosphate  (cytosol)
   Genes: ERR2230134.contigs.RAST.CDS.4236 or ERR2230134.contigs.RAST.CDS.3345 or ERR2230134.contigs.RAST.CDS.4363 or ERR2230134.contigs.RAST.CDS.207 or ERR2230134.contigs.RAST.CDS.2700 or ERR2230134.contigs.RAST.CDS.454

103. C180 Fatty Acid Activation, EC 6.2.1.3
   ATP + CoA + octadecanoate (n-C18:0) -> AMP + Diphosphate + Stearoyl-CoA (n-C18:0CoA)  (cytosol)
   Genes: ERR2230134.contigs.RAST.CDS.207 or ERR2230134.contigs.RAST.CDS.2700 or ERR2230134.contigs.RAST.CDS.454 or ERR2230134.contigs.RAST.CDS.4236 or ERR2230134.contigs.RAST.CDS.3345 or ERR2230134.contigs.RAST.CDS.4363

104. C181 Fatty Acid Activation, EC 6.2.1.3
   ATP + CoA + octadecenoate (n-C18:1) -> AMP + Octadecenoyl-CoA (n-C18:1CoA) + Diphosphate  (cytosol)
   Genes: ERR2230134.contigs.RAST.CDS.4363 or ERR2230134.contigs.RAST.CDS.4236 or ERR2230134.contigs.RAST.CDS.3345 or ERR2230134.contigs.RAST.CDS.207 or ERR2230134.contigs.RAST.CDS.2700 or ERR2230134.contigs.RAST.CDS.454

105. fatty-acid--CoA ligase (ANTEISO15), EC 6.2.1.3
   ATP + CoA + Fatty acid (Anteiso-C15:0) <-> fa4coa,Anteiso-C15:0 CoA Anteisopentadecanoyl-CoA + AMP + Diphosphate  (cytosol)
   Genes: ERR2230134.contigs.RAST.CDS.4363 or ERR2230134.contigs.RAST.CDS.4236 or ERR2230134.contigs.RAST.CDS.3345 or ERR2230134.contigs.RAST.CDS.207 or ERR2230134.contigs.RAST.CDS.2700 or ERR2230134.contigs.RAST.CDS.454

106. fatty-acid--CoA ligase (ANTEISO17), EC 6.2.1.3
   ATP + CoA + Fatty acid (Anteiso-C17:0) <-> fa12coa,Anteiso-C17:0 CoA Anteisoheptadecanoyl-CoA + AMP + Diphosphate  (cytosol)
   Genes: ERR2230134.contigs.RAST.CDS.454 or ERR2230134.contigs.RAST.CDS.207 or ERR2230134.contigs.RAST.CDS.2700 or ERR2230134.contigs.RAST.CDS.3345 or ERR2230134.contigs.RAST.CDS.4236 or ERR2230134.contigs.RAST.CDS.4363

107. fatty-acid--CoA ligase (ISO14), EC 6.2.1.3
   ATP + CoA + Fatty acid (Iso-C14:0) <-> AMP + fa1coa,Iso-C14:0 CoA Isotetradecanoyl-CoA + Diphosphate  (cytosol)
   Genes: ERR2230134.contigs.RAST.CDS.3345 or ERR2230134.contigs.RAST.CDS.4236 or ERR2230134.contigs.RAST.CDS.4363 or ERR2230134.contigs.RAST.CDS.454 or ERR2230134.contigs.RAST.CDS.207 or ERR2230134.contigs.RAST.CDS.2700

108. fatty-acid--CoA ligase (ISO15), EC 6.2.1.3
   ATP + CoA + Fatty acid (Iso-C15:0) <-> AMP + fa3coa,Iso-C15:0 CoA Isopentadecanoyl-CoA + Diphosphate  (cytosol)
   Genes: ERR2230134.contigs.RAST.CDS.454 or ERR2230134.contigs.RAST.CDS.207 or ERR2230134.contigs.RAST.CDS.2700 or ERR2230134.contigs.RAST.CDS.3345 or ERR2230134.contigs.RAST.CDS.4236 or ERR2230134.contigs.RAST.CDS.4363

109. fatty-acid--CoA ligase (ISO16), EC 6.2.1.3
   ATP + CoA + Fatty acid (iso-C16:0) <-> AMP + fa6coa,Iso-C16:0 CoA Isohexadecanoyl-CoA + Diphosphate  (cytosol)
   Genes: ERR2230134.contigs.RAST.CDS.2700 or ERR2230134.contigs.RAST.CDS.207 or ERR2230134.contigs.RAST.CDS.454 or ERR2230134.contigs.RAST.CDS.4236 or ERR2230134.contigs.RAST.CDS.3345 or ERR2230134.contigs.RAST.CDS.4363

110. fatty-acid--CoA ligase (ISO17), EC 6.2.1.3
   ATP + CoA + Fatty acid (Iso-C17:0) <-> AMP + fa11coa, Iso-C17:0 CoA Isoheptadecanoyl-CoA + Diphosphate  (cytosol)
   Genes: ERR2230134.contigs.RAST.CDS.4363 or ERR2230134.contigs.RAST.CDS.4236 or ERR2230134.contigs.RAST.CDS.3345 or ERR2230134.contigs.RAST.CDS.207 or ERR2230134.contigs.RAST.CDS.2700 or ERR2230134.contigs.RAST.CDS.454

Genes: ERR2230134.contigs.RAST.CDS.3549, ERR2230134.contigs.RAST.CDS.1749, ERR2230134.contigs.RAST.CDS.79, ERR2230134.contigs.RAST.CDS.4237, ERR2230134.contigs.RAST.CDS.1752, ERR2230134.contigs.RAST.CDS.3638, ERR2230134.contigs.RAST.CDS.1750, ERR2230134.contigs.RAST.CDS.1758, ERR2230134.contigs.RAST.CDS.1399, ERR2230134.contigs.RAST.CDS.207, ERR2230134.contigs.RAST.CDS.2700, ERR2230134.contigs.RAST.CDS.454, ERR2230134.contigs.RAST.CDS.4236, ERR2230134.contigs.RAST.CDS.3345, ERR2230134.contigs.RAST.CDS.4363

Subsystem: Fatty acid synthesis